Benzoate degradation in Frankia alni (strain ACN14a)
Subsystem of Path2Models BMID000000141887, a genome-scale metabolic model of Frankia alni (strain ACN14a). It holds 14 reactions and 42 genes.
The model assigns no subsystems; reactions are grouped by the KEGG pathway of their KEGG reaction, so a group may be only a fragment of its pathway. Arrows are two-way because the pipeline did not curate directions.

1. (S)-3-Hydroxybutanoyl-CoA hydro-lyase, EC 4.2.1.-, 4.2.1.116, 4.2.1.17, 4.2.1.55
   H2O + crotonoyl-CoA(4-) ⇌ (S)-3-hydroxybutanoyl-CoA(4-)  (intracellular)
   Genes: FRAAL2096 or FRAAL2805 or FRAAL3484 or FRAAL3491 or FRAAL3799 or FRAAL4766 or FRAAL4771 or FRAAL4772 or MetaCyc_GJ82_188_MONOMER or MetaCyc_GJ82_2763_MONOMER or MetaCyc_GJ82_3350_MONOMER or MetaCyc_GJ82_4473_MONOMER or MetaCyc_GJ82_4641_MONOMER or MetaCyc_GJ82_4643_MONOMER or MetaCyc_GJ82_4697_MONOMER or MetaCyc_GJ82_4707_MONOMER or MetaCyc_GJ82_5396_MONOMER
   KEGG R03026

2. (S)-3-Hydroxybutanoyl-CoA:NADP+ oxidoreductase, EC 1.1.1.157, 1.1.1.35
   H(+) + acetoacetyl-CoA(4-) + NADPH ⇌ (S)-3-hydroxybutanoyl-CoA(4-) + NADP(+)  (intracellular)
   Genes: FRAAL1983 or FRAAL2096
   KEGG R01976

3. 3-oxoadipate:NADP+ oxidoreductase, EC 1.3.1.32
   H(+) + maleylacetate + NADPH ⇌ NADP(+) + 3-oxoadipate  (intracellular)
   KEGG R02989

4. 4-carboxymethylbut-3-en-4-olide enol-lactonohydrolase, EC 3.1.1.24
   H2O + 5-oxo-4,5-dihydro-2-furylacetate ⇌ H(+) + 3-oxoadipate  (intracellular)
   Genes: MetaCyc_GJ82_5435_MONOMER
   KEGG R02991

5. Acetyl-CoA:acetyl-CoA C-acetyltransferase, EC 2.3.1.16, 2.3.1.9
   CoA + acetoacetyl-CoA(4-) ⇌ 2 acetyl-CoA(4-)  (intracellular)
   Genes: FRAAL2514 or FRAAL2618 or FRAAL4765 or FRAAL5910 or FRAAL6774
   KEGG R00238

6. Succinyl-CoA:acetyl-CoA C-acyltransferase, EC 2.3.1.-, 2.3.1.16, 2.3.1.174
   CoA + 3-oxoadipyl-CoA(5-) ⇌ acetyl-CoA(4-) + succinyl-CoA(5-)  (intracellular)
   Genes: FRAAL2097 or FRAAL4934 or FRAAL5482
   KEGG R00829

7. acetaldehyde:NAD+ oxidoreductase (CoA-acetylating), EC 1.2.1.10
   H(+) + NADH(2-) + acetyl-CoA(4-) ⇌ CoA + acetaldehyde + NAD(+)  (intracellular)
   Genes: MetaCyc_GJ82_1363_MONOMER or MetaCyc_GJ82_1716_MONOMER or MetaCyc_GJ82_3364_MONOMER or MetaCyc_GJ82_4054_MONOMER or MetaCyc_GJ82_4135_MONOMER or MetaCyc_GJ82_4217_MONOMER or MetaCyc_GJ82_5191_MONOMER
   KEGG R00228

8. 4-hydroxy-2-oxopentanoate pyruvate-lyase (acetaldehyde-forming), EC 4.1.3.39
   pyruvate + acetaldehyde ⇌ 4-hydroxy-2-oxopentanoate  (intracellular)
   Genes: FRAAL4663
   KEGG R00750

9. benzene,NADH:oxygene 1,2-oxidoreductase, EC 1.14.12.3
   H(+) + NADH(2-) + benzene + dioxygen ⇌ cis-1,2-dihydrobenzene-1,2-diol + NAD(+)  (intracellular)
   Genes: FRAAL3171 or FRAAL4010 or FRAAL4561
   KEGG R03543

10. R05620, EC 6.2.1.-
   diphosphate(3-) + AMP + cyclohexane-1-carboxyl-CoA ⇌ CoA + ATP + cyclohexanecarboxylate  (intracellular)
   Genes: FRAAL0189
   KEGG R05620

11. 4-Hydroxybenzoate:CoA ligase (AMP-forming), EC 6.2.1.27
   diphosphate(3-) + AMP + 4-hydroxybenzoyl-CoA(4-) ⇌ CoA + 4-hydroxybenzoate + ATP  (intracellular)
   Genes: MetaCyc_GJ82_3353_MONOMER
   KEGG R01300

12. benzoyl-CoA:acceptor oxidoreductase, EC 1.3.7.9
   2 H(+) + reduced ferredoxin + 4-hydroxybenzoyl-CoA(4-) ⇌ oxidized ferredoxin + H2O + benzoyl-CoA  (intracellular)
   Genes: MetaCyc_GJ82_6058_MONOMER
   KEGG R05316

13. benzoate:CoA ligase (AMP-forming), EC 6.2.1.25
   diphosphate(3-) + AMP + benzoyl-CoA ⇌ CoA + benzoate + ATP  (intracellular)
   KEGG R01422

14. R03966, EC 5.3.2.-, 5.3.2.6
   (3E)-2-oxohex-3-enedioate ⇌ (3E)-2-oxohex-3-enedioate  (intracellular)
   Genes: FRAAL1331
   KEGG R03966

Genes: FRAAL2096, FRAAL2805, FRAAL3484, FRAAL3491, FRAAL3799, FRAAL4766, FRAAL4771, FRAAL4772, MetaCyc_GJ82_188_MONOMER, MetaCyc_GJ82_2763_MONOMER, MetaCyc_GJ82_3350_MONOMER, MetaCyc_GJ82_4473_MONOMER, MetaCyc_GJ82_4641_MONOMER, MetaCyc_GJ82_4643_MONOMER, MetaCyc_GJ82_4697_MONOMER, MetaCyc_GJ82_4707_MONOMER, MetaCyc_GJ82_5396_MONOMER, FRAAL2514, FRAAL2618, FRAAL4765, FRAAL5910, FRAAL6774, FRAAL4663, FRAAL3171, FRAAL4010, FRAAL4561, FRAAL0189, FRAAL1983, FRAAL2097, FRAAL4934, FRAAL5482, FRAAL1331, MetaCyc_GJ82_3353_MONOMER, MetaCyc_GJ82_6058_MONOMER, MetaCyc_GJ82_5435_MONOMER, MetaCyc_GJ82_1363_MONOMER, MetaCyc_GJ82_1716_MONOMER, MetaCyc_GJ82_3364_MONOMER, MetaCyc_GJ82_4054_MONOMER, MetaCyc_GJ82_4135_MONOMER, MetaCyc_GJ82_4217_MONOMER, MetaCyc_GJ82_5191_MONOMER